D-sorbitol degradation I in Stanieria cyanosphaera
Subsystem of Stanieria-Cyanosphaera (paromita98/RECONSTRUCTION-OF-GENOME-SCALE-METABOLIC-MODEL), a genome-scale metabolic model of Stanieria cyanosphaera. It holds 5 reactions.

- NAD + Sorbitol ⇌ H+ + NADH + D-Fructose in the cytosol. D-Glucitol:NAD+ 2-oxidoreductase (EC 1.1.1.14), no gene assigned.
- ATP + D-Fructose → H+ + ADP + D-fructose-6-phosphate in the cytosol. ATP:D-fructose 6-phosphotransferase (EC 2.7.1.4), no gene assigned.
- ATP + D-Fructose → H+ + ADP + 6-O-phosphonato-beta-D-fructofuranose in the cytosol. ATP:D-fructose 6-phosphotransferase (EC 2.7.1.4), no gene assigned.
- NAD + L-Iditol ⇌ H+ + NADH + L-Sorbose in the cytosol. L-iditol:NAD+ 2-oxidoreductase (EC 1.1.1.14), no gene assigned.
- ATP + FRUCTOSE → H+ + ADP + 6-O-phosphonato-beta-D-fructofuranose in the cytosol. ATP:D-fructose 6-phosphotransferase (EC 2.7.1.4), no gene assigned.